Cardiolipin Biosynthesis CL(i-15:0/i-15:0/i-22:0/25:0) (SMP0513152, PW539876)

Organism: Mus musculus
Category: Metabolite Pathway / Metabolic
Propagated by homology from PW453098

Reactions among these elements:
1. Dihydroxyacetone phosphate + NADH => Glycerol 3-phosphate + NAD; catalysed by Glycerol-3-phosphate dehydrogenase [NAD(+)], cytoplasmic (Gpd1)
2. Isopentadecanoyl-CoA + Glycerol 3-phosphate => Coenzyme A + LysoPA(i-15:0/0:0); catalysed by Glycerol-3-phosphate acyltransferase

Proteins:
Glycerol-3-phosphate dehydrogenase [NAD(+)], cytoplasmic (Gpd1, P13707); Glycerol-3-phosphate dehydrogenase [NAD(+)], cytoplasmic (Gpd1, Q5DTS5); 1-Acyl-sn-glycerol-3-phosphate acyltransferase epsilon (Agpat5, Q9D1E8); 1-acyl-sn-glycerol-3-phosphate acyltransferase epsilon (Agpat5, Q8CGN6); Phosphatidate cytidylyltransferase 2 (Cds2, Q99L43); Phosphatidate cytidylyltransferase 2 (Cds2, Q6NSU1); CDP-diacylglycerol--glycerol-3-phosphate 3-phosphatidyltransferase, mitochondrial (Pgs1, Q8BHF7); CDP-diacylglycerol--glycerol-3-phosphate 3-phosphatidyltransferase, mitochondrial (Pgs1, Q8R4R7); Phosphatidylglycerophosphatase and protein-tyrosine phosphatase 1 (Ptpmt1, Q66GT5); Phosphatidylglycerophosphatase and protein-tyrosine phosphatase 1 (Ptpmt1, Q9D622); Glycerol-3-phosphate acyltransferase; Cardiolipin synthase

Genes in the diagram:
Gpam, Crls1

Metabolites:
CDP-DG(i-15:0/i-15:0); Coenzyme A; Cytidine monophosphate; Cytidine triphosphate; Dihydroxyacetone phosphate; Glycerol 3-phosphate; Hydrogen Ion; Isopentadecanoyl-CoA; LysoPA(i-15:0/0:0); NAD; NADH; PA(i-15:0/i-15:0); PG(16:0/16:0); Phosphate; Pyrophosphate; Water

Summary:
Cardiolipin (CL) is an important component of the inner mitochondrial membrane where it constitutes about 20% of the total lipid composition. It is essential for the optimal function of numerous enzymes that are involved in mitochondrial energy metabolism (Wikipedia). Cardiolipin biosynthesis occurs mainly in the mitochondria, but there also exists an alternative synthesis route for CDP-diacylglycerol that takes place in the endoplasmic reticulum. This second route may supplement this pathway. All membrane-localized enzymes are coloured dark green in the image. First, dihydroxyacetone phosphate (or glycerone phosphate) from glycolysis is used by the cytosolic enzyme glycerol-3-phosphate dehydrogenase [NAD(+)] to synthesize sn-glycerol 3-phosphate. Second, the mitochondrial outer membrane enzyme glycerol-3-phosphate acyltransferase esterifies an acyl-group to the sn-1 position of sn-glycerol 3-phosphate to form 1-acyl-sn-glycerol 3-phosphate (lysophosphatidic acid or LPA). Third, the enzyme 1-acyl-sn-glycerol-3-phosphate acyltransferase converts LPA into phosphatidic acid (PA or 1,2-diacyl-sn-glycerol 3-phosphate) by esterifying an acyl-group to the sn-2 position of the glycerol backbone. PA is then transferred to the inner mitochondrial membrane to continue cardiolipin synthesis. Fourth, magnesium-dependent phosphatidate cytidylyltransferase catalyzes the conversion of PA into CDP-diacylglycerol. Fifth, CDP-diacylglycerol--glycerol-3-phosphate 3-phosphatidyltransferase synthesizes phosphatidylglycerophosphate (PGP). Sixth, phosphatidylglycerophosphatase and protein-tyrosine phosphatase dephosphorylates PGP to form phosphatidylglycerol (PG). Last, cardiolipin synthase catalyzes the synthesis of cardiolipin by transferring a phosphatidyl group from a second CDP-diacylglycerol to PG. It requires a divalent metal cation cofactor.

References:
PMID 3027100, PMID 3755721, PMID 3015943, PMID 1721057, PMID 16682971, PMID 16141072